One subsystem of AGORA2 Escherichia coli P0301904 3, a genome-scale metabolic model of Escherichia coli P0301904 3, version 2.01: 6 reactions and 8 genes.

- L-Arogenate + Nicotinamide adenine dinucleotide <-> Carbon dioxide + Nicotinamide adenine dinucleotide - reduced + L-tyrosine in the cytosol. Arogenate dehydrogenase (NAD+) (EC 1.3.1.43), encoded by 1125647.3.2934_10_23.peg.
- S-Adenosyl-L-methionine + Nicotinamide adenine dinucleotide phosphate - reduced + L-tyrosine <-> 5-Deoxyadenosine + proton + Iminoglycine + L-methionine + Nicotinamide adenine dinucleotide phosphate + p-Cresol in the cytosol. 2-iminoacetate synthase, encoded by 1125647.3.4582.peg.
- 2-Oxoglutarate + L-tyrosine <-> 3-(4-hydroxyphenyl)pyruvate + L-glutamate in the cytosol. Tyrosine Transaminase (EC 2.6.1.1, 2.6.1.5, 2.6.1.57, 2.6.1.9), encoded by 1125647.3.1176_21.peg or 1125647.3.2357_20.peg or 1125647.3.4651_16.peg or 1125647.3.4989_21.peg.
- 3-(4-hydroxyphenyl)pyruvate + O2 -> Carbon dioxide + homogentisate in the cytosol. 4-Hydroxyphenylpyruvate:Oxygen Oxidoreductase (EC 1.13.11.27), encoded by ECP03019043_RS01225.
- Nicotinamide adenine dinucleotide + Prephenate -> 3-(4-hydroxyphenyl)pyruvate + Carbon dioxide + Nicotinamide adenine dinucleotide - reduced in the cytosol. prephenate dehydrogenase (EC 1.3.1.12), encoded by 1125647.3.2934_10_23.peg.
- Nicotinamide adenine dinucleotide phosphate + Prephenate -> 3-(4-hydroxyphenyl)pyruvate + Carbon dioxide + Nicotinamide adenine dinucleotide phosphate - reduced in the cytosol. PrephenateNADP+ oxidoreductase(decarboxylating) (EC 1.3.1.13), encoded by ECP03019043_RS09860.

Genes: 1125647.3.4582.peg, ECP03019043_RS01225, 1125647.3.2934_10_23.peg, ECP03019043_RS09860, 1125647.3.1176_21.peg, 1125647.3.2357_20.peg, 1125647.3.4651_16.peg, 1125647.3.4989_21.peg

Subsystem: Tyrosine metabolism